Ubiquinone and other terpenoid-quinone biosynthesis in Escherichia coli 8 0586
Subsystem of AGORA2 Escherichia coli 8 0586, a genome-scale metabolic model of Escherichia coli 8 0586, version 2.01. It holds 28 reactions and 18 genes.

1. oxidoreductase, EC 1.14.13.-
   2-Octaprenyl-3-methyl-6-methoxy-1,4-benzoquinone + NADPH + O2 -> H2O + NADP+ + 2-Octaprenyl-3-methyl-5-hydroxy-6-methoxy-1,4-benzoquinone  (cytosol)
   Genes: 1005461.3.981_16.peg

2. 3-demethylubiquinone-9 3-o-methyltransferase, EC 2.1.1.64
   S-Adenosyl-L-methionine + 2-Octaprenyl-3-methyl-5-hydroxy-6-methoxy-1,4-benzoquinone <-> S-Adenosyl-L-homocysteine + Ubiquinone-8  (cytosol)
   Genes: 1005461.3.3194_11.peg or 1005461.3.3194_11.peg

3. S-adenosylmethione,2-demthylmenaquinone methyltransferase (menaquinone 7)
   S-Adenosyl-L-homocysteine + Menaquinol 7 + NADP+ -> 2-Demethylmenaquinone 7 + S-Adenosyl-L-methionine + NADPH  (cytosol)

4. 1,4-dihydroxy-2-naphthoate polyprenyltransferase, EC 2.5.1.74
   2-Demethylmenaquinone 7 + CO2 + NADH + Diphosphate -> 1,4-Dihydroxy-2-naphthoate + all-trans-Heptaprenyl diphosphate + NAD+  (cytosol)

5. 1,4-dihydroxy-2-naphthoate octaprenyltransferase (EC 2.5.1.74)
   1,4-Dihydroxy-2-naphthoate + Phytyl diphosphate <-> CO2 + Demethylphylloquinone + H+ + Diphosphate  (cytosol)
   Genes: WP_001308187.1

6. 1,4-dihydroxy-2-naphthoate octaprenyltransferase
   1,4-Dihydroxy-2-naphthoate + all-trans-Octaprenyl diphosphate -> 2-Demethylmenaquinone 8 + CO2 + H+ + Diphosphate  (cytosol)
   Genes: 1005461.3.5070.peg

7. S-adenosylmethione:2-demthylmenaquinone methyltransferase (menaquinone 8)
   2-Demethylmenaquinone 8 + S-Adenosyl-L-methionine <-> S-Adenosyl-L-homocysteine + H+ + Menaquinone 8  (cytosol)
   Genes: 1005461.3.4964.peg

8. 1,4-dihydroxy-2-naphthoate octaprenyltransferase, EC 2.5.1.74
   1,4-Dihydroxy-2-naphthoate + H+ + all-trans-Octaprenyl diphosphate -> 2-Demethylmenaquinol 8 + CO2 + Diphosphate  (cytosol)
   Genes: WP_001308187.1

9. S-adenosylmethione:2-demthylmenaquinole methyltransferase (menaquinone 8), EC 2.1.1.163
   2-Demethylmenaquinol 8 + S-Adenosyl-L-methionine -> S-Adenosyl-L-homocysteine + H+ + Menaquinol 8  (cytosol)

10. 3-Dimethylubiquinonol 3-methyltransferase, EC 2.1.1.64
   2-Octaprenyl-3-methyl-5-hydroxy-6-methoxy-1,4-benzoquinol + S-Adenosyl-L-methionine -> S-Adenosyl-L-homocysteine + H+ + Ubiquinol-8  (cytosol)

11. 2-octaprenyl-6-hydroxyphenol methylase, EC 2.1.1.222, 2.1.1.64
   2-Octaprenyl-6-hydroxyphenol + S-Adenosyl-L-methionine -> 2-Octaprenyl-6-methoxyphenol + S-Adenosyl-L-homocysteine + H+  (cytosol)
   Genes: 1005461.3.3194_11.peg or 1005461.3.3194_11.peg

12. 2-octaprenyl-6-methoxyphenol hydroxylase, EC 1.14.13.-
   2-Octaprenyl-6-methoxyphenol + O2 -> 2-Octaprenyl-6-methoxy-1,4-benzoquinone + H2O  (cytosol)
   Genes: 1005461.3.3940.peg

13. 2-octaprenyl-6-methoxyphenol hydroxylase (anaerobic), EC 1.14.13.-
   2-Octaprenyl-6-methoxyphenol + 2 ATP + 3 H2O + NAD+ -> 2-Octaprenyl-6-methoxy-1,4-benzoquinol + 2 ADP + 3 H+ + NADH + 2 phosphate  (cytosol)

14. 2-Octaprenyl-6-methoxy-benzoquinol methylase, EC 2.1.1.201
   2-Octaprenyl-6-methoxy-1,4-benzoquinol + S-Adenosyl-L-methionine -> 2-Octaprenyl-3-methyl-6-methoxy- 1,4-benzoquinol + S-Adenosyl-L-homocysteine + H+  (cytosol)

15. 2-Octaprenyl-3-methyl-6-methoxy-1,4-benzoquinol hydroxylase (anaerobic), EC 1.14.13.-
   2-Octaprenyl-3-methyl-6-methoxy- 1,4-benzoquinol + 2 ATP + 3 H2O + NAD+ -> 2-Octaprenyl-3-methyl-5-hydroxy-6-methoxy-1,4-benzoquinol + 2 ADP + 3 H+ + NADH + 2 phosphate  (cytosol)

16. Chorismate pyruvate lyase, EC 4.1.3.40
   chorismate -> 4-hydroxybenzoate + Pyruvate  (cytosol)
   Genes: 1005461.3.5224_1.peg

17. Hydroxybenzoate octaprenyltransferase, EC 2.5.1.39
   4-hydroxybenzoate + all-trans-Octaprenyl diphosphate -> 3-Octaprenyl-4-hydroxybenzoate + Diphosphate  (cytosol)
   Genes: 1005461.3.5225_4.peg

18. Octaprenyl-hydroxybenzoate decarboxylase, EC 4.1.1.-
   3-Octaprenyl-4-hydroxybenzoate + H+ -> 2-Octaprenylphenol + CO2  (cytosol)
   Genes: 1005461.3.4972_6.peg

19. 2-Octaprenylphenol hydroxylase (anaerobic)
   2-Octaprenylphenol + 2 ATP + 3 H2O + NAD+ -> 2-Octaprenyl-6-hydroxyphenol + 2 ADP + 3 H+ + NADH + 2 phosphate  (cytosol)

20. 2 succinyl 6 hydroxy 2 4 cyclohexadiene 1 carboxylate synthase, EC 4.2.99.20, 2.2.1.9
   2-Oxoglutarate + H+ + Isochorismate <-> 2-Succinyl-6-hydroxy-2,4-cyclohexadiene-1-carboxylate + CO2 + Pyruvate  (cytosol)

21. O-succinylbenzoate-CoA synthase, EC 4.2.1.-
   2-Succinyl-6-hydroxy-2,4-cyclohexadiene-1-carboxylate -> H2O + o-Succinylbenzoate  (cytosol)
   Genes: 1005461.3.3228.peg

22. o-succinylbenzoate-CoA ligase, EC 6.2.1.26
   ATP + CoA + o-Succinylbenzoate -> AMP + Diphosphate + O-Succinylbenzoyl-CoA  (cytosol)
   Genes: 1005461.3.3227.peg

23. 1,4-dihydroxy-2-naphthoyl-CoA synthase
   H+ + O-Succinylbenzoyl-CoA -> 1,4-Dihydroxy-2-naphthoyl-CoA + H2O  (cytosol)
   Genes: BD70_RS17755

24. 1,4-dihydroxy-2-naphthoyl-CoA hydrolase
   1,4-Dihydroxy-2-naphthoyl-CoA + H2O -> CoA + 1,4-Dihydroxy-2-naphthoate + H+  (cytosol)
   Genes: 1005461.3.2383.peg

25. naphthoate synthase, EC 4.1.3.36
   O-Succinylbenzoyl-CoA -> CoA + 1,4-Dihydroxy-2-naphthoate  (cytosol)
   Genes: 1005461.3.3229.peg

26. isochorismate synthase, EC 5.4.99.6
   chorismate <-> Isochorismate  (cytosol)
   Genes: 1005461.3.905.peg or 1005461.3.3232.peg

27. 2-succinyl-5-enolpyruvyl-6-hydroxy-3-cyclohexene-1-carboxylic-acid synthase, EC 2.2.1.9
   2-Oxoglutarate + H+ + Isochorismate -> 2-Succinyl-5-enolpyruvyl-6-hydroxy-3-cyclohexene-1-carboxylate + CO2  (cytosol)
   Genes: 1005461.3.3231.peg

28. 2-succinyl-6-hydroxy-2,4-cyclohexadiene-1-carboxylate synthase, EC 4.2.99.20
   2-Succinyl-5-enolpyruvyl-6-hydroxy-3-cyclohexene-1-carboxylate -> 2-Succinyl-6-hydroxy-2,4-cyclohexadiene-1-carboxylate + Pyruvate  (cytosol)
   Genes: 1005461.3.3230.peg

Genes: 1005461.3.981_16.peg, 1005461.3.3940.peg, 1005461.3.4964.peg, 1005461.3.5224_1.peg, WP_001308187.1, 1005461.3.5070.peg, BD70_RS17755, 1005461.3.3194_11.peg, 1005461.3.5225_4.peg, 1005461.3.905.peg, 1005461.3.3232.peg, 1005461.3.2383.peg, 1005461.3.3229.peg, 1005461.3.4972_6.peg, 1005461.3.3231.peg, 1005461.3.3230.peg, 1005461.3.3227.peg, 1005461.3.3228.peg